One subsystem of bin49.mdl (vicru93/Community-scale-metabolic-modelling-in-AD), a genome-scale metabolic model of an organism or community that the file does not name: 4 reactions and 8 genes.
The model file names no subsystems; reactions are grouped by the subsystem or pathway that their identifiers have in BiGG, VMH, KEGG or MetaCyc, so a group may be only a fragment of its pathway.

- FADH2 + Ubiquinone-8 => FAD + H+ + Ubiquinol-8 in the cytosol. succinate dehyrdogenase, encoded by bin49.fa_assembly.RAST.CDS.1161_mRNA and bin49.fa_assembly.RAST.CDS.1162_mRNA and bin49.fa_assembly.RAST.CDS.1161 and bin49.fa_assembly.RAST.CDS.1162.
- NADH + H+ + Menaquinone 8 => NAD + Menaquinol 8 in the cytosol. NADH dehydrogenase (menaquinone-8 & 0 protons) (EC 1.6.5.3), encoded by bin49.fa_assembly.RAST.CDS.1104 and bin49.fa_assembly.RAST.CDS.1104_mRNA.
- NADH + H+ + 2-Demethylmenaquinone 8 => NAD + 2-Demethylmenaquinol 8 in the cytosol. quinone reductase (EC 1.6.5.3, 1.6.5.2), encoded by bin49.fa_assembly.RAST.CDS.1104 and bin49.fa_assembly.RAST.CDS.1104_mRNA.
- 2 H+ [cytosol] + H2 [cytosol] + Ubiquinone-8 [cytosol] => 2 H+ [extracellular space] + Ubiquinol-8 [cytosol]. hydrogenase (ubiquinone-8: 2 protons) (periplasm) (EC 1.18.99.1), encoded by bin49.fa_assembly.RAST.CDS.266_mRNA and bin49.fa_assembly.RAST.CDS.266.

Genes: bin49.fa_assembly.RAST.CDS.1161_mRNA, bin49.fa_assembly.RAST.CDS.1162_mRNA, bin49.fa_assembly.RAST.CDS.1161, bin49.fa_assembly.RAST.CDS.1162, bin49.fa_assembly.RAST.CDS.1104, bin49.fa_assembly.RAST.CDS.1104_mRNA, bin49.fa_assembly.RAST.CDS.266_mRNA, bin49.fa_assembly.RAST.CDS.266

Subsystem: Oxidative Phosphorylation